Path2Models BMID000000140747: Caprolactam degradation
Organism: Geobacter lovleyi (strain ATCC BAA-1151 / DSM 17278 / SZ)
1 reaction and 1 gene.
The model assigns no subsystems; reactions are grouped by the KEGG pathway of their KEGG reaction, so a group may be only a fragment of its pathway. Arrows are two-way because the pipeline did not curate directions.

1. (S)-3-hydroxyacyl-CoA:NAD+ oxidoreductase (MNXR60328_i), EC 1.1.1.157, 1.1.1.35
   H(+) + NADH(2-) + 3-oxoadipyl-CoA(5-) ⇌ 3-hydroxyadipyl-CoA + NAD(+)  (intracellular)
   Genes: Glov_2407
   KEGG R06941